# Cardiolipin Biosynthesis CL(16:1(9Z)/22:6(4Z,7Z,10Z,13Z,16Z,19Z)/18:1(11Z)/22:6(4Z,7Z,10Z,13Z,16Z,19Z)) (SMP0078098, PW079114)

Organism: Bos taurus
Category: Metabolite Pathway / Metabolic
Propagated by homology from SMP0027900

## Summary
Cardiolipin (CL) is an important component of the inner mitochondrial membrane where it constitutes about 20% of the total lipid composition. It is essential for the optimal function of numerous enzymes that are involved in mitochondrial energy metabolism. (Wikipedia) Cardiolipin biosynthesis occurs mainly in the mitochondria, but there also exists an alternative synthesis route for CDP-diacylglycerol that takes place in the endoplasmic reticulum. This second route may supplement this pathway. All membrane-localized enzymes are coloured dark green in the image. First, dihydroxyacetone phosphate (or glycerone phosphate) from glycolysis is used by the cytosolic enzyme glycerol-3-phosphate dehydrogenase [NAD(+)] to synthesize sn-glycerol 3-phosphate. Second, the mitochondrial outer membrane enzyme glycerol-3-phosphate acyltransferase esterifies an acyl-group to the sn-1 position of sn-glycerol 3-phosphate to form 1-acyl-sn-glycerol 3-phosphate (lysophosphatidic acid or LPA). Third, the enzyme 1-acyl-sn-glycerol-3-phosphate acyltransferase converts LPA into phosphatidic acid (PA or 1,2-diacyl-sn-glycerol 3-phosphate) by esterifying an acyl-group to the sn-2 position of the glycerol backbone. PA is then transferred to the inner mitochondrial membrane to continue cardiolipin synthesis. Fourth, magnesium-dependent phosphatidate cytidylyltransferase catalyzes the conversion of PA into CDP-diacylglycerol. Fifth, CDP-diacylglycerol--glycerol-3-phosphate 3-phosphatidyltransferase synthesizes phosphatidylglycerophosphate (PGP). Sixth, phosphatidylglycerophosphatase and protein-tyrosine phosphatase dephosphorylates PGP to form phosphatidylglycerol (PG). Last, cardiolipin synthase catalyzes the synthesis of cardiolipin by transferring a phosphatidyl group from a second CDP-diacylglycerol to PG. It requires a divalent metal cation cofactor.

## Steps
1. NADH + Dihydroxyacetone phosphate + Hydrogen Ion => NAD + Glycerol 3-phosphate; enzyme: Glycerol-3-phosphate dehydrogenase [NAD(+)], cytoplasmic (GPD1)
2. Palmitoleyl-CoA + Glycerol 3-phosphate => Coenzyme A + LPA(16:1(9Z)/0:0); enzyme: Dihydroxyacetone phosphate acyltransferase (GNPAT)
3. Docosahexaenoyl-CoA + LPA(16:1(9Z)/0:0) => Coenzyme A + PA(16:1(9Z)/22:6(4Z,7Z,10Z,13Z,16Z,19Z)); enzyme: 1-acyl-sn-glycerol-3-phosphate acyltransferase delta (AGPAT4)
4. Transport: PA(16:1(9Z)/22:6(4Z,7Z,10Z,13Z,16Z,19Z)) [Mitochondrial Outer Membrane] => PA(16:1(9Z)/22:6(4Z,7Z,10Z,13Z,16Z,19Z)) [Mitochondrial Inner Membrane]
5. PA(16:1(9Z)/22:6(4Z,7Z,10Z,13Z,16Z,19Z)) + Cytidine triphosphate => CDP-DG(16:1(9Z)/22:6(4Z,7Z,10Z,13Z,16Z,19Z)) + Pyrophosphate; enzyme: Phosphatidate cytidylyltransferase 2 (CDS2); EC 2.7.7.41
6. CDP-DG(16:1(9Z)/22:6(4Z,7Z,10Z,13Z,16Z,19Z)) + Glycerol 3-phosphate => PGP(16:1(9Z)/22:6(4Z,7Z,10Z,13Z,16Z,19Z)) + Cytidine monophosphate; enzyme: CDP-diacylglycerol--glycerol-3-phosphate 3-phosphatidyltransferase, mitochondrial (PGS1); EC 2.7.8.5
7. PGP(16:1(9Z)/22:6(4Z,7Z,10Z,13Z,16Z,19Z)) + Water => PG(16:1(9Z)/22:6(4Z,7Z,10Z,13Z,16Z,19Z)) + Phosphate; enzyme: Protein tyrosine phosphatase, mitochondrial 1 (PTPMT1)
8. CDP-DG(18:1(11Z)/22:6(4Z,7Z,10Z,13Z,16Z,19Z)) + PG(16:1(9Z)/22:6(4Z,7Z,10Z,13Z,16Z,19Z)) => Cytidine monophosphate + CL(16:1(9Z)/22:6(4Z,7Z,10Z,13Z,16Z,19Z)/18:1(11Z)/22:6(4Z,7Z,10Z,13Z,16Z,19Z)); enzyme: CRLS1 protein (CRLS1)

## Linked pathways
Glycolysis via Dihydroxyacetone phosphate

## Proteins
Glycerol-3-phosphate dehydrogenase [NAD(+)], cytoplasmic (GPD1, Q5EA88); Phosphatidate cytidylyltransferase 2 (CDS2, A0JNC1); Dihydroxyacetone phosphate acyltransferase (GNPAT, A4IF87); CDP-diacylglycerol--glycerol-3-phosphate 3-phosphatidyltransferase, mitochondrial (PGS1, Q2KJ28); CRLS1 protein (CRLS1, A5PJS7); Protein tyrosine phosphatase, mitochondrial 1 (PTPMT1, Q2NKZ7); 1-acyl-sn-glycerol-3-phosphate acyltransferase delta (AGPAT4, Q5E9R2)

## Metabolites
CDP-DG(16:1(9Z)/22:6(4Z,7Z,10Z,13Z,16Z,19Z)); CDP-DG(18:1(11Z)/22:6(4Z,7Z,10Z,13Z,16Z,19Z)); CL(16:1(9Z)/22:6(4Z,7Z,10Z,13Z,16Z,19Z)/18:1(11Z)/22:6(4Z,7Z,10Z,13Z,16Z,19Z)); Coenzyme A; Cytidine monophosphate; Cytidine triphosphate; Dihydroxyacetone phosphate; Docosahexaenoyl-CoA; Glycerol 3-phosphate; Hydrogen Ion; LPA(16:1(9Z)/0:0); NAD; NADH; PA(16:1(9Z)/22:6(4Z,7Z,10Z,13Z,16Z,19Z)); PG(16:1(9Z)/22:6(4Z,7Z,10Z,13Z,16Z,19Z)); PGP(16:1(9Z)/22:6(4Z,7Z,10Z,13Z,16Z,19Z)); Palmitoleyl-CoA; Phosphate; Pyrophosphate; Water

## References
PMID 22409430, PMID 16305752, PMID 19393038